Biosynthesis of unsaturated fatty acids in an organism or community that the file does not name
Subsystem of 1496.5450.PATRIC.KEGGprot.bhi (csbl/cdifficile_diet_interactions), a genome-scale metabolic model of an organism or community that the file does not name. It holds 11 reactions and 5 genes.
The model file names no subsystems; reactions are grouped by the subsystem or pathway that their identifiers have in BiGG, VMH, KEGG or MetaCyc, so a group may be only a fragment of its pathway.
The model names genes by KEGG entries, such as cdf:CD630_25770. These are probably homologs, not this organism's own genes.

1. rxn07573 (rxn07573_c), EC 1.1.1.-
   3-Oxostearoyl-CoA + NADPH + H+ <=> 3-Hydroxystearoyl-CoA + NADP  (cytosol)
   Genes: cdf:CD630_25770 or cdf:CD630_11820 or bhy:BHWA1_00910 or dwd:DSCW_59070

2. rxn11714 (rxn11714_c), EC 3.1.2.2
   (5Z,8Z,11Z,14Z,17Z)-Icosapentaenoyl-CoA + H2O => Eicosapentaenoic acid + CoA + H+  (cytosol)
   Genes: rst:ATY39_10555

3. rxn11717 (rxn11717_c), EC 3.1.2.2
   8,11,14-Icosatrienoyl-CoA + H2O => 8,11,14-Icosatrienoate + CoA + H+  (cytosol)
   Genes: rst:ATY39_10555

4. Arachidoyl-Coa Hydrolase (rxn25713_c), EC 3.1.2.2
   Icosanoyl-CoA + H2O => Arachidic acid + CoA + H+  (cytosol)
   Genes: rst:ATY39_10555

5. Oleoyl-CoA hydrolase (rxn33702_c), EC 3.1.2.-, 3.1.2.2
   Oleoyl-CoA + H2O => Oleate + CoA + H+  (cytosol)
   Genes: rst:ATY39_10555

6. rxn11713 (rxn11713_c), EC 3.1.2.2
   alpha-Linolenoyl-CoA + H2O => Linolenate + CoA + H+  (cytosol)
   Genes: rst:ATY39_10555

7. Stearoyl-CoA hydrolase (rxn25709_c), EC 3.1.2.2
   strcoa + H2O => ocdca + CoA + H+  (cytosol)
   Genes: rst:ATY39_10555

8. rxn11715 (rxn11715_c), EC 3.1.2.2
   (4Z,7Z,10Z,13Z,16Z,19Z)-Docosahexaenoyl-CoA + H2O => Docosahexaenoic acid + CoA + H+  (cytosol)
   Genes: rst:ATY39_10555

9. LINOLEOYL-RXN (rxn37686_c), EC 3.1.2.-, 3.1.2.2
   Linoleoyl-CoA + H2O => Linoleate + CoA + H+  (cytosol)
   Genes: rst:ATY39_10555

10. rxn11716 (rxn11716_c), EC 3.1.2.2
   gamma-Linolenoyl-CoA + H2O => Gamolenic acid + CoA + H+  (cytosol)
   Genes: rst:ATY39_10555

11. R08183 (rxn33728_c), EC 3.1.2.2
   Arachidonyl-CoA + H2O => Arachidonate + CoA + H+  (cytosol)
   Genes: rst:ATY39_10555